phytol degradation in Bacteroides caecimuris
Subsystem of I48 (AGStecher/OMM12-Resource), a genome-scale metabolic model of Bacteroides caecimuris. It holds 34 reactions and 4 genes.

reaction | equation | compartment | EC | gene rule | PMID
Glycerol:NAD+ oxidoreductase | NAD + Glycerol <=> H+ + NADH + D-Glyceraldehyde | cytosol | 1.1.1.21, 1.1.1.139 | QQR16209_1 | -
Butanoate:CoA ligase (AMP-forming) | ATP + CoA + Butyrate => H+ + AMP + PPi + Butyryl-CoA | cytosol | 6.2.1.2, 6.2.1.3 | QQR16101_1 or QQR16574_1 or QQR19030_1 | -
Palmitate:CoA ligase (AMP-forming) | ATP + CoA + Palmitate => H+ + AMP + PPi + Palmitoyl-CoA | cytosol | 6.2.1.2, 6.2.1.3 | QQR16101_1 or QQR16574_1 or QQR19030_1 | -
FACOAL140(ISO) | ATP + CoA + fa1 => AMP + PPi + fa1coa | cytosol | 6.2.1.2, 6.2.1.3 | QQR16101_1 or QQR16574_1 or QQR19030_1 | -
FACOAL150(anteiso) | ATP + CoA + fa4 => AMP + PPi + fa4coa | cytosol | 6.2.1.2, 6.2.1.3 | QQR16101_1 or QQR16574_1 or QQR19030_1 | -
FACOAL150(ISO) | ATP + CoA + fa3 => AMP + PPi + fa3coa | cytosol | 6.2.1.2, 6.2.1.3 | QQR16101_1 or QQR16574_1 or QQR19030_1 | -
FACOAL160(ISO) | ATP + CoA + fa6 => AMP + PPi + fa6coa | cytosol | 6.2.1.2, 6.2.1.3 | QQR16101_1 or QQR16574_1 or QQR19030_1 | -
FACOAL170(anteiso) | ATP + CoA + fa12 => AMP + PPi + fa12coa | cytosol | 6.2.1.2, 6.2.1.3 | QQR16101_1 or QQR16574_1 or QQR19030_1 | -
FACOAL170(ISO) | ATP + CoA + fa11 => AMP + PPi + fa11coa | cytosol | 6.2.1.2, 6.2.1.3 | QQR16101_1 or QQR16574_1 or QQR19030_1 | -
acyl-coenzyme A ligase | ATP + CoA + Myristic acid => H+ + AMP + PPi + Myristoyl-CoA | cytosol | 6.2.1.2, 6.2.1.3 | QQR16101_1 or QQR16574_1 or QQR19030_1 | -
fatty-acid-CoA ligase (decanoate transport via vectoral Co-A coupling) | ATP [cytosol] + CoA [cytosol] + H+ [extracellular space] + Decanoate [extracellular space] => 2 H+ [cytosol] + AMP [cytosol] + PPi [cytosol] + Decanoyl-CoA [cytosol] | several | 6.2.1.2, 6.2.1.3 | QQR16101_1 or QQR16574_1 or QQR19030_1 | -
fatty-acid-CoA ligase (dodecanoate transport via vectoral Co-A coupling) | ATP [cytosol] + CoA [cytosol] + H+ [extracellular space] + ddca [extracellular space] => 2 H+ [cytosol] + AMP [cytosol] + PPi [cytosol] + Lauroyl-CoA [cytosol] | several | 6.2.1.2, 6.2.1.3 | QQR16101_1 or QQR16574_1 or QQR19030_1 | -
fatty-acid-CoA ligase (tetradecanoate transport via vectoral Co-A coupling) | ATP [cytosol] + CoA [cytosol] + H+ [extracellular space] + Myristic acid [extracellular space] => 2 H+ [cytosol] + AMP [cytosol] + PPi [cytosol] + Myristoyl-CoA [cytosol] | several | 6.2.1.2, 6.2.1.3 | QQR16101_1 or QQR16574_1 or QQR19030_1 | -
fatty-acid-CoA ligase (tetradecenoate transport via vectoral Co-A coupling) | ATP [cytosol] + CoA [cytosol] + H+ [extracellular space] + tetradecenoate [extracellular space] => H+ [cytosol] + AMP [cytosol] + PPi [cytosol] + Tetradecenoyl-CoA [cytosol] | several | 6.2.1.2, 6.2.1.3 | QQR16101_1 or QQR16574_1 or QQR19030_1 | -
fatty-acid-CoA ligase (hexadecanoate transport via vectoral Co-A coupling) | ATP [cytosol] + CoA [cytosol] + H+ [extracellular space] + Palmitate [extracellular space] => 2 H+ [cytosol] + AMP [cytosol] + PPi [cytosol] + Palmitoyl-CoA [cytosol] | several | 6.2.1.2, 6.2.1.3 | QQR16101_1 or QQR16574_1 or QQR19030_1 | -
fatty-acid-CoA ligase (hexadecenoate transport via vectoral Co-A coupling) | ATP [cytosol] + CoA [cytosol] + H+ [extracellular space] + hexadecenoate [extracellular space] => H+ [cytosol] + AMP [cytosol] + PPi [cytosol] + Hexadecenoyl-CoA [cytosol] | several | 6.2.1.2, 6.2.1.3 | QQR16101_1 or QQR16574_1 or QQR19030_1 | -
fatty-acid-CoA ligase (octadecanoate transport via vectoral Co-A coupling) | ATP [cytosol] + CoA [cytosol] + H+ [extracellular space] + ocdca [extracellular space] => 2 H+ [cytosol] + AMP [cytosol] + PPi [cytosol] + strcoa [cytosol] | several | 6.2.1.2, 6.2.1.3 | QQR16101_1 or QQR16574_1 or QQR19030_1 | -
fatty-acid-CoA ligase (octadecenoate transport via vectoral Co-A coupling) | ATP [cytosol] + CoA [cytosol] + H+ [extracellular space] + octadecenoate [extracellular space] => H+ [cytosol] + AMP [cytosol] + PPi [cytosol] + Octadecenoyl-CoA [cytosol] | several | 6.2.1.2, 6.2.1.3 | QQR16101_1 or QQR16574_1 or QQR19030_1 | -
fatty-acid-CoA ligase (hexanoate transport via vectoral Co-A coupling) | ATP [cytosol] + CoA [cytosol] + H+ [extracellular space] + Hexanoate [extracellular space] => 2 H+ [cytosol] + AMP [cytosol] + PPi [cytosol] + Hexanoyl-CoA [cytosol] | several | 6.2.1.2, 6.2.1.3 | QQR16101_1 or QQR16574_1 or QQR19030_1 | -
fatty-acid-CoA ligase (octanoate transport via vectoral Co-A coupling) | ATP [cytosol] + CoA [cytosol] + H+ [extracellular space] + octanoate [extracellular space] => 2 H+ [cytosol] + AMP [cytosol] + PPi [cytosol] + Octanoyl-CoA [cytosol] | several | 6.2.1.2, 6.2.1.3 | QQR16101_1 or QQR16574_1 or QQR19030_1 | -
octanoyl-CoA ligase | ATP + CoA + octanoate => H+ + AMP + PPi + Octanoyl-CoA | cytosol | 6.2.1.2, 6.2.1.3 | QQR16101_1 or QQR16574_1 or QQR19030_1 | -
fatty-acid--CoA ligase (octadecynoate) | ATP + CoA + octadecynoate => AMP + PPi + Octadecynoyl-CoA | cytosol | 6.2.1.2, 6.2.1.3 | QQR16101_1 or QQR16574_1 or QQR19030_1 | -
acyl-coenzyme A ligase | ATP + CoA + ocdca => H+ + AMP + PPi + strcoa | cytosol | 6.2.1.2, 6.2.1.3 | QQR16101_1 or QQR16574_1 or QQR19030_1 | -
acyl-coenzyme A ligase | ATP + CoA + ddca => H+ + AMP + PPi + Lauroyl-CoA | cytosol | 6.2.1.2, 6.2.1.3 | QQR16101_1 or QQR16574_1 or QQR19030_1 | -
fatty-acid--CoA ligase (decanoate), peroxisomal | ATP + CoA + Decanoate => H+ + AMP + PPi + Decanoyl-CoA | cytosol | 6.2.1.2, 6.2.1.3 | QQR16101_1 or QQR16574_1 or QQR19030_1 | -
fatty-acid--CoA ligase (Iso-C16:1) | ATP + CoA + Fatty acid (Iso-C16:1) <=> H+ + AMP + PPi + Iso-C16:1 CoA | cytosol | 6.2.1.2, 6.2.1.3 | QQR16101_1 or QQR16574_1 or QQR19030_1 | -
fatty-acid--CoA ligase (anteiso-C17:1) | ATP + CoA + Fatty acid (Anteiso-C17:1) <=> H+ + AMP + PPi + Anteiso-C17:1 CoA | cytosol | 6.2.1.2, 6.2.1.3 | QQR16101_1 or QQR16574_1 or QQR19030_1 | -
fatty-acid--CoA ligase (Iso-C17:1) | ATP + CoA + Fatty acid (Iso-C17:1) <=> H+ + AMP + PPi + Iso-C17:1 CoA | cytosol | 6.2.1.2, 6.2.1.3 | QQR16101_1 or QQR16574_1 or QQR19030_1 | -
fatty-acid--CoA ligase (Iso-C14:0) | ATP + CoA + fa1 => AMP + PPi + Iso-C14:0 CoA | cytosol | 6.2.1.2, 6.2.1.3 | QQR16101_1 or QQR16574_1 or QQR19030_1 | -
fatty-acid--CoA ligase (anteiso-C15:0) | ATP + CoA + fa4 => AMP + PPi + Anteiso-C15:0 CoA | cytosol | 6.2.1.2, 6.2.1.3 | QQR16101_1 or QQR16574_1 or QQR19030_1 | -
fatty-acid--CoA ligase (Iso-C15:0) | ATP + CoA + fa3 => AMP + PPi + Iso-C15:0 CoA | cytosol | 6.2.1.2, 6.2.1.3 | QQR16101_1 or QQR16574_1 or QQR19030_1 | -
fatty-acid--CoA ligase (Iso-C16:0) | ATP + CoA + fa6 => AMP + PPi + Iso-C16:0 CoA | cytosol | 6.2.1.2, 6.2.1.3 | QQR16101_1 or QQR16574_1 or QQR19030_1 | -
fatty-acid--CoA ligase (Iso-C17:0) | ATP + CoA + fa11 => AMP + PPi + Iso-C17:0 CoA | cytosol | 6.2.1.2, 6.2.1.3 | QQR16101_1 or QQR16574_1 or QQR19030_1 | -
acyl coa transferase (c18:1(c9)) | ATP + CoA + Oleate => H+ + AMP + PPi + cis-octadec-9-enoyl-coa | cytosol | 6.2.1.2, 6.2.1.3 | QQR16101_1 or QQR16574_1 or QQR19030_1 | -

Genes: QQR16209_1, QQR16101_1, QQR16574_1, QQR19030_1